Cardiolipin Biosynthesis CL(16:1(9Z)/18:0/18:1(9Z)/20:5(5Z,8Z,11Z,14Z,17Z)) (SMP0640742)

Organism: Rattus norvegicus
Category: Metabolite Pathway / Metabolic
Propagated by homology from SMP0209895

Description
Cardiolipin (CL) is an important component of the inner mitochondrial membrane where it constitutes about 20% of the total lipid composition. It is essential for the optimal function of numerous enzymes that are involved in mitochondrial energy metabolism (Wikipedia). Cardiolipin biosynthesis occurs mainly in the mitochondria, but there also exists an alternative synthesis route for CDP-diacylglycerol that takes place in the endoplasmic reticulum. This second route may supplement this pathway. All membrane-localized enzymes are coloured dark green in the image. First, dihydroxyacetone phosphate (or glycerone phosphate) from glycolysis is used by the cytosolic enzyme glycerol-3-phosphate dehydrogenase [NAD(+)] to synthesize sn-glycerol 3-phosphate. Second, the mitochondrial outer membrane enzyme glycerol-3-phosphate acyltransferase esterifies an acyl-group to the sn-1 position of sn-glycerol 3-phosphate to form 1-acyl-sn-glycerol 3-phosphate (lysophosphatidic acid or LPA). Third, the enzyme 1-acyl-sn-glycerol-3-phosphate acyltransferase converts LPA into phosphatidic acid (PA or 1,2-diacyl-sn-glycerol 3-phosphate) by esterifying an acyl-group to the sn-2 position of the glycerol backbone. PA is then transferred to the inner mitochondrial membrane to continue cardiolipin synthesis. Fourth, magnesium-dependent phosphatidate cytidylyltransferase catalyzes the conversion of PA into CDP-diacylglycerol. Fifth, CDP-diacylglycerol--glycerol-3-phosphate 3-phosphatidyltransferase synthesizes phosphatidylglycerophosphate (PGP). Sixth, phosphatidylglycerophosphatase and protein-tyrosine phosphatase dephosphorylates PGP to form phosphatidylglycerol (PG). Last, cardiolipin synthase catalyzes the synthesis of cardiolipin by transferring a phosphatidyl group from a second CDP-diacylglycerol to PG. It requires a divalent metal cation cofactor.

References
PMID 15057822, PMID 22673903, PMID 15489334, PMID 15632090